L-lysine biosynthesis IV in Diaphorobacter nitroreducens
Subsystem of Diaphorobacter-nitroreducens (paromita98/RECONSTRUCTION-OF-GENOME-SCALE-METABOLIC-MODEL), a genome-scale metabolic model of Diaphorobacter nitroreducens. It holds 6 reactions and 5 genes.

reaction | equation | compartment | EC | gene rule | PMID
rxn00505_c0: Isocitrate:NAD+ oxidoreductase (decarboxylating) | NAD + Isocitrate -> CO2 + NADH + 2-Oxoglutarate | cytosol | 1.1.1.87, 1.1.1.286 | NZ_CP016278_1_191633_190542 or NZ_CP016278_1_432161_431091 | -
rxn00510_c0: N6-(L-1,3-Dicarboxypropyl)-L-lysine:NAD+ oxidoreductase (L-lysine-forming) | H2O + NAD + Saccharopine <-> H+ + NADH + 2-Oxoglutarate + L-Lysine | cytosol | 1.5.1.7 | NZ_CP016278_1_1077832_1076774 | -
rxn01423_c0: L-2-Aminoadipate:2-oxoglutarate aminotransferase | 2-Oxoglutarate + L-2-Aminoadipate <-> L-Glutamate + 2-Oxoadipate | cytosol | 2.6.1.39 | NZ_CP016278_1_255933_257099 or NZ_CP016278_1_3660834_3659749 | -
rxn01419_c0: (1R,2S)-1-hydroxybutane-1,2,4-tricarboxylate:NAD+ oxidoreductase (decarboxylating) | NAD + Homoisocitrate -> CO2 + NADH + 2-Oxoadipate | cytosol | 1.1.1.87, 1.1.1.286 | NZ_CP016278_1_191633_190542 or NZ_CP016278_1_432161_431091 | -
rxn15056_c0: Isocitrate:NAD+ oxidoreductase (decarboxylating) | NAD + D-threo-Isocitric acid -> CO2 + NADH + 2-Oxoglutarate | cytosol | 1.1.1.87, 1.1.1.286 | NZ_CP016278_1_191633_190542 or NZ_CP016278_1_432161_431091 | -
rxn15057_c0: Isocitrate:NAD+ oxidoreductase (decarboxylating) | NAD + D-erythro-Isocitric acid -> CO2 + NADH + 2-Oxoglutarate | cytosol | 1.1.1.87, 1.1.1.286 | NZ_CP016278_1_191633_190542 or NZ_CP016278_1_432161_431091 | -

Genes: NZ_CP016278_1_191633_190542, NZ_CP016278_1_432161_431091, NZ_CP016278_1_1077832_1076774, NZ_CP016278_1_255933_257099, NZ_CP016278_1_3660834_3659749